Generated by homology with MetaCyc database (JunGeng/Microbiota-D3): pentose phosphate pathway (partial)
Organism: Mitsuokella multacida DSM 20544
3 reactions and 2 genes.

1. ribulose-phosphate 3-epimerase;ribulose phosphate 3-epimerase;pentose-5-phosphate 3-epimerase (RIBULP3EPIM-RXN), EC 5.1.3.1
   D-ribulose 5-phosphate <=> D-xylulose 5-phosphate  (system)
   Genes: rpe [WP_005838831.1]
   Rhea 13680; KEGG R01529

2. transketolase;D-fructose 6-phosphate:D-glyceraldehyde-3-phosphate glycolaldehydetransferase (2TRANSKETO-RXN), EC 2.2.1.1
   D-erythrose 4-phosphate + D-xylulose 5-phosphate <=> beta-D-fructofuranose 6-phosphate + D-glyceraldehyde 3-phosphate  (system)
   Genes: tkt [WP_005842083.1]
   Rhea 27629; KEGG R01830, R01067

3. transketolase;sedoheptulose-7-phosphate:D-glyceraldehyde-3-phosphate glycoaldehyde transferase (1TRANSKETO-RXN), EC 2.2.1.1
   Sedoheptulose7-phosphate + D-glyceraldehyde 3-phosphate <=> ribose-5-phosphate + D-xylulose 5-phosphate  (system)
   Genes: tkt [WP_005842083.1]
   Rhea 10511; KEGG R01641

Genes: tkt, rpe